Drug metabolism in Escherichia coli p0305293 4
Subsystem of AGORA2 Escherichia coli p0305293 4, a genome-scale metabolic model of Escherichia coli p0305293 4, version 2.01. It holds 185 reactions and 4 genes.

1. 1-hydroxy S-ibuprofen beta-glucuronidase (1HIBUP_S_GLCAASE)
   1-hydroxy S-ibuprofen-glucuronide + H2O → 1-hydroxy S-ibuprofen + D-glucuronate + H+  (cytosol)
   Genes: 1116092.3.2135_56.peg

2. 1-OH-midazolam-glucuronide beta-glucuronidase (1HMDGLUC_GLCAASE)
   1-OH-midazolam-glucuronide + H2O → 1-OH-midazolam + D-glucuronate  (cytosol)
   Genes: 1116092.3.2135_56.peg

3. 2-hydroxy-atorvastatin-acyl-glucuronide beta-glucuronidase (2HATVACIDGLUC_GLCAASE)
   2-hydroxy-atorvastatin-acyl-glucuronide + H2O → 2-hydroxy-atorvastatin-acid / ortho-hydroxy-atorvastatin acid + D-glucuronate + H+  (cytosol)
   Genes: 1116092.3.2135_56.peg

4. 2-hydroxy-atorvastatin-lactone-glucuronide beta-glucuronidase (2HATVLACGLUC_GLCAASE)
   2-hydroxy-atorvastatin-lactone-glucuronide + H2O → 2-hydroxy-atorvastatin-lactone / ortho-hydroxy-atorvastatin lactone + D-glucuronate  (cytosol)
   Genes: 1116092.3.2135_56.peg

5. 2-hydroxy-S-ibuprofen beta-glucuronidase (2HIBUP_S_GLCAASE)
   2-hydroxy S-ibuprofen-glucuronide + H2O → 2-hydroxy-S-ibuprofen + D-glucuronate + H+  (cytosol)
   Genes: 1116092.3.2135_56.peg

6. 2-Hydroxy Carbamazepine Glucuronide beta-glucuronidase (2OH_CBZ_GLC_GLCAASE)
   2-Hydroxy Carbamazepine Glucuronide + H2O → 2-Hydroxycarbamazepine + D-glucuronate  (cytosol)
   Genes: 1116092.3.2135_56.peg

7. 2-Hydroxymetronidazole Glucuronide beta-glucuronidase (2OH_MTZ_GLC_GLCAASE)
   2-Hydroxymetronidazole Glucuronide + H2O → 2-Hydroxymetronidazole + D-glucuronate  (cytosol)
   Genes: 1116092.3.2135_56.peg

8. 3-hydroxy S-ibuprofen beta-glucuronidase (3HIBUP_S_GLCAASE)
   3-hydroxy S-ibuprofen-glucuronide + H2O → 3-hydroxy S-ibuprofen + D-glucuronate + H+  (cytosol)
   Genes: 1116092.3.2135_56.peg

9. 3-Hydroxy Carbamazepine Glucuronide beta-glucuronidase (3OH_CBZ_GLC_GLCAASE)
   3-Hydroxy Carbamazepine Glucuronide + H2O → 3-Hydroxycarbamazepine + D-glucuronate  (cytosol)
   Genes: 1116092.3.2135_56.peg

10. 3-Hydroxydesloratadine Glucuronide beta-glucuronidase (3OH_DLOR_GLC_GLCAASE)
   3-Hydroxydesloratadine Glucuronide + H2O → 3-Hydroxydesloratadine + D-glucuronate  (cytosol)
   Genes: 1116092.3.2135_56.peg

11. 3-Hydroxy N-Desethylamiodarone Glucuronide (3-Hydroxy_MDEA_Glc) (M15) beta-glucuronidase (3OH_MDEA_GLC_GLCAASE)
   3-Hydroxy N-Desethylamiodarone Glucuronide (3-Hydroxy_MDEA_Glc) (M15) + H2O → 3-Hydroxy N-Desethylamiodarone (3-Hydroxy_MDEA) (M8) + D-glucuronate  (cytosol)
   Genes: 1116092.3.2135_56.peg

12. 3-Hydroxymorphinan O-Glucuronide beta-glucuronidase (3OH_MXN_GLC_GLCAASE)
   3-Hydroxymorphinan O-Glucuronide + H2O → 3-Hydroxymorphinan + D-glucuronate  (cytosol)
   Genes: 1116092.3.2135_56.peg

13. 4-Dehydroxytempol 1-O-Glucuronide beta-glucuronidase (4DH_TPNO_1GLC_GLCAASE)
   4-Dehydroxytempol 1-O-Glucuronide + H2O → 4-Dehydroxytempol + D-glucuronate + H+  (cytosol)
   Genes: 1116092.3.2135_56.peg

14. 4-OH-midazolam-glucuronide beta-glucuronidase (4HMDGLUC_GLCAASE)
   4-OH-midazolam-glucuronide + H2O → 4-OH-midazolam + D-glucuronate  (cytosol)
   Genes: 1116092.3.2135_56.peg

15. 4-Hydroxydiclofenac Glucuronide beta-glucuronidase (4OH_DCF_GLC_GLCAASE)
   4-Hydroxydiclofenac Glucuronide + H2O → 4-Hydroxydiclofenac + D-glucuronate + H+  (cytosol)
   Genes: 1116092.3.2135_56.peg

16. 4-Hydroxybenzyl Ketoprofen Glucuronide beta-glucuronidase (4OH_KP_GLC_GLCAASE)
   4-Hydroxybenzyl Ketoprofen Glucuronide + H2O → 4-Hydroxybenzyl Ketoprofen + D-glucuronate + H+  (cytosol)
   Genes: 1116092.3.2135_56.peg

17. 4-Hydroxy Levamisole Glucuronide beta-glucuronidase (4OH_LEVOLE_GLC_GLCAASE)
   4-Hydroxy Levamisole Glucuronide + H2O → 4-Hydroxy Levamisole (M1) + D-glucuronate  (cytosol)
   Genes: 1116092.3.2135_56.peg

18. 4-Hydroxymethamphetamine Glucuronide beta-glucuronidase (4OH_METH_GLC_GLCAASE)
   4-Hydroxymethamphetamine Glucuronide + H2O → 4-Hydroxymethamphetamine + D-glucuronate + H+  (cytosol)
   Genes: 1116092.3.2135_56.peg

19. 4-Hydroxypropranolol Glucuronide beta-glucuronidase (4OH_PROPL_GLC_GLCAASE)
   4-Hydroxypropranolol Glucuronide + H2O → 4-Hydroxypropanolol + D-glucuronate  (cytosol)
   Genes: 1116092.3.2135_56.peg

20. 4-Hydroxy Triazolam Glucuronide beta-glucuronidase (4OH_TRZ_GLC_GLCAASE)
   4-Hydroxy Triazolam Glucuronide + H2O → 4-Hydroxytriazolam + D-glucuronate  (cytosol)
   Genes: 1116092.3.2135_56.peg

21. 4-Hydroxyvoriconazole Glucuronide beta-glucuronidase (4OH_VCZ_GLC_GLCAASE)
   4-Hydroxyvoriconazole Glucuronide + H2O → 4-Hydroxyvoriconazole + D-glucuronate + H+  (cytosol)
   Genes: 1116092.3.2135_56.peg

22. Dihydrouracil Dehydrogenase (NADP) (5,6-dihydro-fluorouracil) (56DFURADH)
   5,6-Dihydro-5-fluorouracil + NADP+ ⇌ 5-Fluorouracil + H+ + NADPH  (cytosol)
   Genes: 1116092.3.2704_36.peg

23. 5-hydroxy-fluvastatin-glucuronide beta-glucuronidase (5OHFVSGLU_GLCAASE)
   5-hydroxy-fluvastatin-glucuronide + H2O → 5-hydroxy-fluvastatin + D-glucuronate  (cytosol)
   Genes: 1116092.3.2135_56.peg

24. 5-Hydroxy-Sulfapyridine-O-Glucuronide beta-glucuronidase (5OH_SULFP_GLC_GLCAASE)
   5-Hydroxy-Sulfapyridine-O-Glucuronide + H2O → 5-Hydroxy-Sulfapyridine + D-glucuronate + H+  (cytosol)
   Genes: 1116092.3.2135_56.peg

25. 6-beta-OH-gliclazide-glucuronide beta-glucuronidase (6BHGLZGLC_GLCAASE)
   6-beta-OH-gliclazide-glucuronide + H2O → 6-beta-OH-gliclazide + D-glucuronate  (cytosol)
   Genes: 1116092.3.2135_56.peg

26. 6-hydroxy-fluvastatin-glucuronide beta-glucuronidase (6OHFVSGLU_GLCAASE)
   6-hydroxy-fluvastatin-glucuronide + H2O → 6-hydroxy-fluvastatin + D-glucuronate  (cytosol)
   Genes: 1116092.3.2135_56.peg

27. 7-beta-OH-gliclazide beta-glucuronidase (7BHGLZ_GLCAASE)
   7-beta-OH-gliclazide-glucuronide + H2O → 7-beta-OH-gliclazide + D-glucuronate  (cytosol)
   Genes: 1116092.3.2135_56.peg

28. 7-hydroxy-Efavirenz Glucuronide beta-glucuronidase (7OH_EFV_GLC_GLCAASE)
   7-hydroxy-Efavirenz Glucuronide + H2O → 7-hydroxy-Efavirenz + D-glucuronate + H+  (cytosol)
   Genes: 1116092.3.2135_56.peg

29. 8 14-Dihydroxyefavirenz Glucuronide beta-glucuronidase (814DIOH_EFV_GLC_GLCAASE)
   8,14-Dihydroxyefavirenz Glucuronide + H2O → 8,14-Dihydroxyefavirenz + D-glucuronate + H+  (cytosol)
   Genes: 1116092.3.2135_56.peg

30. 8-hydroxy-Efavirenz Glucuronide beta-glucuronidase (8OH_EFV_GLC_GLCAASE)
   8-hydroxy-Efavirenz Glucuronide + H2O → 8-hydroxy-Efavirenz + D-glucuronate + H+  (cytosol)
   Genes: 1116092.3.2135_56.peg

31. 5-aminosalicylic acid acetylation (AC5ASAc)
   5-Aminosalicylic Acid (Mesalamine) + Acetyl-CoA → N-Acetyl-5-Aminosalicylic Acid + CoA  (cytosol)
   Genes: 1116092.3.1921_48.peg

32. Acetaminophen glucuronide beta-glucuronidase (ACMPGLU_GLCAASE)
   Acetaminophen glucuronide + H2O → acetaminophen/ paracetamol + D-glucuronate  (cytosol)
   Genes: 1116092.3.2135_56.peg

33. Acetaminophen Glucuronide beta-glucuronidase (ACMP_GLC_GLCAASE)
   Acetaminophen Glucuronide + H2O → acetaminophen/ paracetamol + D-glucuronate  (cytosol)
   Genes: 1116092.3.2135_56.peg

34. Acetyl 4-Aminobenzoylglycine Glucuronide beta-glucuronidase (AC_AMN_B_GLY_GLC_GLCAASE)
   Acetyl 4-Aminobenzoylglycine Glucuronide + H2O → Acetyl 4-Aminobenzoylglycine + D-glucuronate  (cytosol)
   Genes: 1116092.3.2135_56.peg

35. Glycerone Phosphate Phosphohydrolase (Fostamatinib), periplasmatic (ALKP_R788epp)
   O2 [periplasm] + R788 (Fostamatinib) [periplasm] → CO2 [periplasm] + H+ [cytosol] + phosphate [cytosol] + R406 [periplasm]

36. 4-Hydroxyalprazolam Glucuronide beta-glucuronidase (ALPZ_4OH_GLC_GLCAASE)
   4-Hydroxyalprazolam Glucuronide + H2O → 4-Hydroxyalprazolam + D-glucuronate  (cytosol)
   Genes: 1116092.3.2135_56.peg

37. Alpha-Hydroxyalprazolam Glucuronide beta-glucuronidase (ALPZ_AOH_GLC_GLCAASE)
   Alpha-Hydroxyalprazolam Glucuronide + H2O → Alpha-Hydroxyalprazolam + D-glucuronate  (cytosol)
   Genes: 1116092.3.2135_56.peg

38. Desmethylalfentanil Glucuronide (AM14 Glucuronide) beta-glucuronidase (AM14_GLC_GLCAASE)
   Desmethylalfentanil Glucuronide (AM14 Glucuronide) + H2O → Desmethylalfentanil (AM14) + D-glucuronate + H+  (cytosol)
   Genes: 1116092.3.2135_56.peg

39. AM1c-glucuronide (cyclosporine) beta-glucuronidase (AM1CGLC_GLCAASE)
   AM1c-glucuronide (cyclosporine) + H2O → AM1c (cyclosporine) + D-glucuronate  (cytosol)
   Genes: 1116092.3.2135_56.peg

40. N-(4-Hydroxyphenyl)Propanamide Glucuronide (AM5 Glucuronide) beta-glucuronidase (AM5_GLC_GLCAASE)
   N-(4-Hydroxyphenyl)Propanamide Glucuronide (AM5 Glucuronide) + H2O → N-(4-Hydroxyphenyl)Propanamide (AM5) + D-glucuronate + H+  (cytosol)
   Genes: 1116092.3.2135_56.peg

41. Desmethylnoralfentanil Glucuronide (AM6 Glucuronide) beta-glucuronidase (AM6_GLC_GLCAASE)
   Desmethylnoralfentanil Glucuronide (AM6 Glucuronide) + H2O → Desmethylnoralfentanil (AM6) + D-glucuronate + H+  (cytosol)
   Genes: 1116092.3.2135_56.peg

42. Carboxylamiodarone Glucuronide (M19) beta-glucuronidase (AMIO_C_GLC_GLCAASE)
   Carboxylamiodarone Glucuronide (M19) + H2O → Carboxylamiodarone (M12) + D-glucuronate + H+  (cytosol)
   Genes: 1116092.3.2135_56.peg

43. Amiodarone Glucuronide (M16) beta-glucuronidase (AMIO_GLC_GLCAASE)
   Amiodarone Glucuronide (M16) + H2O → Amiodarone + D-glucuronate + H+  (cytosol)
   Genes: 1116092.3.2135_56.peg

44. Amantadine M6 Glucuronide beta-glucuronidase (AMNTD_M6_GLC_GLCAASE)
   Amantadine M6 Glucuronide + H2O → Oxidation Product Of M3 M6 + D-glucuronate  (cytosol)
   Genes: 1116092.3.2135_56.peg

45. 4-Aminobenzoylglycine Glucuronide beta-glucuronidase (AMN_B_GLY_GLC_GLCAASE)
   4-Aminobenzoylglycine Glucuronide + H2O → 4-Aminobenzoylglycine + D-glucuronate  (cytosol)
   Genes: 1116092.3.2135_56.peg

46. atorvastatin-acyl-glucuronide / G2 beta-glucuronidase (ATVACYLGLUC_GLCAASE)
   atorvastatin-acyl-glucuronide / G2 → atorvastatin-lactone + D-glucuronate  (cytosol)
   Genes: 1116092.3.2135_56.peg

47. atorvastatin-ether-glucuronide -G1 beta-glucuronidase (ATVETHGLUC_GLCAASE)
   atorvastatin-ether-glucuronide -G1 + 2 H2O → atorvastatin-acid + 2 D-glucuronate  (cytosol)
   Genes: 1116092.3.2135_56.peg

48. atorvastatin-lactone-ether-glucuronide / G3 beta-glucuronidase (ATVLACGLUC_GLCAASE)
   atorvastatin-lactone-ether-glucuronide / G3 + H2O → atorvastatin-lactone + D-glucuronate  (cytosol)
   Genes: 1116092.3.2135_56.peg

49. Bis-(P-Hydroxy-Phenyl)-Pyridyl-2-Methane Glucuronide beta-glucuronidase (BHPM_GLC_GLCAASE)
   Bis-(P-Hydroxy-Phenyl)-Pyridyl-2-Methane Glucuronide + H2O → (Bis-(P-Hydroxyphenyl)-Pyridyl-2-Methane + D-glucuronate + H+  (cytosol)
   Genes: 1116092.3.2135_56.peg

50. BILR M10 beta-glucuronidase (BILR_M10_GLCAASE)
   BILR M10 + H2O → BILR 355 + D-glucuronate + H+  (cytosol)
   Genes: 1116092.3.2135_56.peg

51. BILR M12 beta-glucuronidase (BILR_M12_GLCAASE)
   BILR M12 + H2O → BILR M7 + D-glucuronate + H+  (cytosol)
   Genes: 1116092.3.2135_56.peg

52. BILR M15 beta-glucuronidase (BILR_M15_GLCAASE)
   BILR M15 + H2O → BILR M14 + D-glucuronate + H+  (cytosol)
   Genes: 1116092.3.2135_56.peg

53. BILR M16 beta-glucuronidase (BILR_M16_GLCAASE)
   BILR M16 + H2O → BILR 355 + D-glucuronate + H+  (cytosol)
   Genes: 1116092.3.2135_56.peg

54. Bosentan Glucuronide beta-glucuronidase (BSN_GLC_GLCAASE)
   Bosentan Glucuronide + H2O → Bosentan + D-glucuronate + H+  (cytosol)
   Genes: 1116092.3.2135_56.peg

55. Benzoic Acid Glucuronide beta-glucuronidase (BZ_GLC_GLCAASE)
   Benzoic Acid Glucuronide + H2O → benzoate + D-glucuronate + H+  (cytosol)
   Genes: 1116092.3.2135_56.peg

56. Chloramphenicol Microbiota nitroreduction, periplasmatic (CAP_NRepp)
   Chloramphenicol [periplasm] + H+ [cytosol] + NADPH [cytosol] ⇌ H2O [cytosol] + NADP+ [cytosol] + Nitrosochloramphenicol [periplasm]

57. S-carboxy ibuprofen beta-glucuronidase (CARIBUP_S_GLCAASE)
   S-carboxy ibuprofen glucuronide + H2O → S-carboxy ibuprofen + D-glucuronate + H+  (cytosol)
   Genes: 1116092.3.2135_56.peg

58. Carbamazepine Glucuronide beta-glucuronidase (CBZ_GLC_GLCAASE)
   Carbamazepine Glucuronide + H2O → Carbamazepine + D-glucuronate  (cytosol)
   Genes: 1116092.3.2135_56.peg

59. Cytochrome Cbb3 oxidase (Ubiquinol), periplasmatic (CCOuqpp)
   4 H+ [cytosol] + 0.5 O2 [cytosol] + Ubiquinol-8 [cytosol] → H2O [cytosol] + 4 H+ [periplasm] + Ubiquinone-8 [cytosol]

60. CD6168 Glucuronide beta-glucuronidase (CD6168_GLC_GLCAASE)
   CD6168 Glucuronide + H2O → CD6168 + D-glucuronate + 2 H+  (cytosol)
   Genes: 1116092.3.2135_56.peg

61. Chloramphenicol 3-Glucuronide beta-glucuronidase (CHLPHNCL_GLC_GLCAASE)
   Chloramphenicol 3-Glucuronide + H2O → Chloramphenicol + D-glucuronate  (cytosol)
   Genes: 1116092.3.2135_56.peg

62. Carboxycelecoxib Glucuronide beta-glucuronidase (CLCXB_C_GLC_GLCAASE)
   Carboxycelecoxib Glucuronide + H2O → Carboxycelecoxib + D-glucuronate + H+  (cytosol)
   Genes: 1116092.3.2135_56.peg

63. Celecoxib Glucuronide beta-glucuronidase (CLCXB_GLC_GLCAASE)
   Celecoxib Glucuronide + H2O → Celecoxib + D-glucuronate  (cytosol)
   Genes: 1116092.3.2135_56.peg

64. Clopidogrel Acyl-Beta-D-Glucuronide beta-glucuronidase (CLOBI_GLC_GLCAASE)
   Clopidogrel Acyl-Beta-D-Glucuronide + H2O → Clopidogrel Carboxylic Acid + D-glucuronate  (cytosol)
   Genes: 1116092.3.2135_56.peg

65. cerivastatin-M1-glucuronide beta-glucuronidase (CVM1GLUC_GLCAASE)
   cerivastatin-M1-glucuronide + H2O → cerivastatin-M1 + D-glucuronate  (cytosol)
   Genes: 1116092.3.2135_56.peg

66. cerivastatin-M23-glucuronide beta-glucuronidase (CVM23GLUC_GLCAASE)
   cerivastatin-M23-glucuronide + H2O → cerivastatin-M23 + D-glucuronate  (cytosol)
   Genes: 1116092.3.2135_56.peg

67. Clonazepam Microbiota nitroreduction, periplasmatic (CZP_NRepp)
   Clonazepam [periplasm] + 3 H+ [cytosol] + 3 NADPH [cytosol] ⇌ 7-Aminoclonazepam [periplasm] + 2 H2O [cytosol] + 3 NADP+ [cytosol]

68. Deaminated Amiodarone Glucuronide (M14) beta-glucuronidase (DAA_GLC_GLCAASE)
   Deaminated Amiodarone Glucuronide (M14) + H2O → Deaminated Amiodarone (M5) + D-glucuronate  (cytosol)
   Genes: 1116092.3.2135_56.peg

69. Diclofenac Acyl Glucuronide beta-glucuronidase (DCF_GLC_GLCAASE)
   Diclofenac Acyl Glucuronide + H2O → Diclofenac + D-glucuronate + H+  (cytosol)
   Genes: 1116092.3.2135_56.peg

70. Di-N-Desethylamiodarone Glucuronide Conjugate (DDEA_Glc) beta-glucuronidase (DDEA_GLC_GLCAASE)
   Di-N-Desethylamiodarone Glucuronide Conjugate (DDEA_Glc) + H2O → Di-N-Desethylamiodarone (DDEA) + D-glucuronate  (cytosol)
   Genes: 1116092.3.2135_56.peg

71. Desmethylastemozole Glucuronide beta-glucuronidase (DES_ASTZL_GLC_GLCAASE)
   Desmethylastemozole Glucuronide + H2O → Desmethylastemizole + D-glucuronate  (cytosol)
   Genes: 1116092.3.2135_56.peg

72. Digoxin 16-Glucuronide beta-glucuronidase (DIGOXIN_GLC_GLCAASE)
   Digoxin 16-Glucuronide + H2O → Digoxin + D-glucuronate + H+  (cytosol)
   Genes: 1116092.3.2135_56.peg

73. Deleobuvir Glucuronide beta-glucuronidase (DLB_GLC_GLCAASE)
   Deleobuvir Glucuronide + H2O → Deleobuvir + D-glucuronate + 2 H+  (cytosol)
   Genes: 1116092.3.2135_56.peg

74. Donepezil Metabolite M11 beta-glucuronidase (DNPZ_M11_GLCAASE)
   Donepezil Metabolite M11 + H2O → 6-O-Desmethyldonepezil + D-glucuronate  (cytosol)
   Genes: 1116092.3.2135_56.peg

75. Donepezil Metabolite M12 beta-glucuronidase (DNPZ_M12_GLCAASE)
   Donepezil Metabolite M12 + H2O → 5-O-Desmethyl Donepezil + D-glucuronate  (cytosol)
   Genes: 1116092.3.2135_56.peg

76. Donepezil Metabolite M13 beta-glucuronidase (DNPZ_M13_GLCAASE)
   Donepezil Metabolite M13 + H2O → Donepezil Metabolite M9 + D-glucuronate  (cytosol)
   Genes: 1116092.3.2135_56.peg

77. Donepezil Metabolite M14 beta-glucuronidase (DNPZ_M14_GLCAASE)
   Donepezil Metabolite M14 + H2O → Donepezil Metabolite M9 + D-glucuronate  (cytosol)
   Genes: 1116092.3.2135_56.peg

78. Etravarine Dihydroxylated Glucuronide beta-glucuronidase (DOH_ETR_GLC_GLCAASE)
   Etravarine Dihydroxylated Glucuronide + H2O → Etravarine Dihydroxylated (M4, M5, M6) + D-glucuronate + H+  (cytosol)
   Genes: 1116092.3.2135_56.peg

79. Dihydroxyvoriconazole Glucuronide beta-glucuronidase (DOH_VCZ_GLC_GLCAASE)
   Dihydroxyvoriconazole Glucuronide + H2O → Dihydroxyvoriconazole + D-glucuronate + H+  (cytosol)
   Genes: 1116092.3.2135_56.peg

80. Dextrorphan O-Glucuronide beta-glucuronidase (DXO_GLC_GLCAASE)
   Dextrorphan O-Glucuronide + H2O → Dextrorphan + D-glucuronate + H+  (cytosol)
   Genes: 1116092.3.2135_56.peg

81. Efavirenz Glucuronide beta-glucuronidase (EFV_GLC_GLCAASE)
   Efavirenz Glucuronide + H2O → Efavirenz + D-glucuronate + H+  (cytosol)
   Genes: 1116092.3.2135_56.peg

82. Eltrombopag Glucuronide (M2) beta-glucuronidase (ELTR_GLC_GLCAASE)
   Eltrombopag Glucuronide (M2) + H2O → Eltrombopag + D-glucuronate + H+  (cytosol)
   Genes: 1116092.3.2135_56.peg

83. Eltrombopag M4 (Glucuronide Conjugate) beta-glucuronidase (ELTR_M4_GLCAASE)
   Eltrombopag M4 (Glucuronide Conjugate) + H2O → D-glucuronate + H+ + Sb_Y (Intermediate Of M4)  (cytosol)
   Genes: 1116092.3.2135_56.peg

84. Estradiol-17-glucuronide beta-glucuronidase (ESTRADIOLGLC_GLCAASE)
   17beta-estradiol 3-glucosiduronic acid + H2O → Estradiol c + D-glucuronate + H+  (cytosol)
   Genes: 1116092.3.2135_56.peg

85. Estriol-16-glucuronide beta-glucuronidase (ESTRIOLGLC_GLCAASE)
   16-Glucuronide-estriol + H2O → Estriol c + D-glucuronate + H+  (cytosol)
   Genes: 1116092.3.2135_56.peg

86. Estrone-3-glucuronide beta-glucuronidase (ESTRONEGLC_GLCAASE)
   estrone 3-glucosiduronic acid + H2O → Estrone cytosol + D-glucuronate + H+  (cytosol)
   Genes: 1116092.3.2135_56.peg

87. Ezetimibe Glucuronide beta-glucuronidase (EZTMB_GLC_GLCAASE)
   Ezetimibe Glucuronide + H2O → Ezetimibe + D-glucuronate  (cytosol)
   Genes: 1116092.3.2135_56.peg

88. Cytosine Deaminase (5-Fluorocytosine) (FCSND)
   5-Fluorocytosine + H2O + H+ → 5-Fluorouracil + Ammonium  (cytosol)
   Genes: 1116092.3.724.peg

89. Cytosine Deaminase (5-Fluorocytosine), periplasmatic (FCSNDepp)
   5-Fluorocytosine + H2O + H+ → 5-Fluorouracil + Ammonium  (periplasm)

90. fluvstatin-glucuronide beta-glucuronidase (FVSGLUC_GLCAASE)
   fluvstatin-glucuronide + H2O → fluvastatin + D-glucuronate  (cytosol)
   Genes: 1116092.3.2135_56.peg

91. des-isopropyl-dihydro-fluvastatin-tetranor-glucuronide beta-glucuronidase (FVSTETGLU_GLCAASE)
   des-isopropyl-dihydro-fluvastatin-tetranor-glucuronide + H2O → des-isopropyl-dihydro-fluvastatin-tetranor + D-glucuronate  (cytosol)
   Genes: 1116092.3.2135_56.peg

92. Galantamine Glucuronide beta-glucuronidase (GLTMN_GLC_GLCAASE)
   Galantamine Glucuronide + H2O → D-glucuronate + Galantamine  (cytosol)
   Genes: 1116092.3.2135_56.peg

93. Gemfibrozil 1-O-Beta-Glucuronide beta-glucuronidase (GMFL_GLC_GLCAASE)
   Gemfibrozil 1-O-Beta-Glucuronide + H2O → D-glucuronate + Gemfibrozil + H+  (cytosol)
   Genes: 1116092.3.2135_56.peg

94. M3 Glucuronide beta-glucuronidase (GMFL_MIII_GLC_GLCAASE)
   M3 Glucuronide + H2O → D-glucuronate + Gemfibrozil M3 (Benzoic Acid Metabolite) + H+  (cytosol)
   Genes: 1116092.3.2135_56.peg

95. M2 Glucuronide beta-glucuronidase (GMFL_MII_GLC_GLCAASE)
   M2 Glucuronide + H2O → D-glucuronate + Gemfibrozil M2 (Benzyl Alcohol Metabolite) + H+  (cytosol)
   Genes: 1116092.3.2135_56.peg

96. M1 Glucuronide beta-glucuronidase (GMFL_MI_GLC_GLCAASE)
   M1 Glucuronide + H2O → D-glucuronate + Gemfibrozil M1 (4-Ring Hydroxylated Metabolite) + H+  (cytosol)
   Genes: 1116092.3.2135_56.peg

97. glucuronide-thiomethyl-acetaminophen conjugate beta-glucuronidase (GTACMP_GLCAASE)
   glucuronide-thiomethyl-acetaminophen conjugate + H2O → D-glucuronate + thiomethyl-conjugate-acetaminophen  (cytosol)
   Genes: 1116092.3.2135_56.peg

98. H+/K+ Gastric/Non-Gastric P-ATPase And ABC ATPase, periplasmatic (HKtpp), EC 3.6.3.10, 3.6.3.12
   ATP [cytosol] + H2O [cytosol] + potassium [periplasm] → ADP [cytosol] + H+ [periplasm] + potassium [cytosol] + phosphate [cytosol]

99. Hesperetin 3 7-Diglucuronide beta-glucuronidase (HST_37_DIGLC_GLCAASE)
   H2O + Hesperetin 3,7-Diglucuronide → D-glucuronate + Hesperetin 7-O-Glucuronide (Aglycone Of Hesperidin)  (cytosol)
   Genes: 1116092.3.2135_56.peg

100. Hesperetin 7-O-Glucuronide (Aglycone Of Hesperidin) beta-glucuronidase (HST_7_GLC_GLCAASE)
   H2O + Hesperetin 7-O-Glucuronide (Aglycone Of Hesperidin) → D-glucuronate + Hesperetin  (cytosol)
   Genes: 1116092.3.2135_56.peg

101. Hesperetin 3 7-Diglucuronide beta-glucuronidase (HST_37_DIGLC_GLCAASE2)
   H2O + Hesperetin 3,7-Diglucuronide → D-glucuronate + Hesperetin 3-O-Glucuronide (Aglycone Of Hesperidin)  (cytosol)
   Genes: 1116092.3.2135_56.peg

102. Hesperetin 3-O-Glucuronide (Aglycone Of Hesperidin) beta-glucuronidase (HST_3_GLC_GLCAASE)
   H2O + Hesperetin 3-O-Glucuronide (Aglycone Of Hesperidin) → D-glucuronate + Hesperetin  (cytosol)
   Genes: 1116092.3.2135_56.peg

103. Hesperetin 3-O-Glucuronide 7-Sulfate beta-glucuronidase (HST_3GLC_7S_GLCAASE)
   H2O + Hesperetin 3-O-Glucuronide 7-Sulfate → D-glucuronate + H+ + Hesperetin 7-O-Sulfate  (cytosol)
   Genes: 1116092.3.2135_56.peg

104. Hesperetin 7-O-Glucuronide 3-Sulfate beta-glucuronidase (HST_7GLC_3S_GLCAASE)
   H2O + Hesperetin 7-O-Glucuronide 3-Sulfate → D-glucuronate + H+ + Hesperetin 3-O-Sulfate  (cytosol)
   Genes: 1116092.3.2135_56.peg

105. ibuprofen acyl glucuronide beta-glucuronidase (IBUPGLUC_GLCAASE)
   H2O + ibuprofen acyl glucuronide → D-glucuronate + H+ + ibuprofen-S  (cytosol)
   Genes: 1116092.3.2135_56.peg

106. Indomethacin Glucuronide beta-glucuronidase (IMN_GLC_GLCAASE)
   H2O + Indomethacin Glucuronide → D-glucuronate + H+ + Indomethacin  (cytosol)
   Genes: 1116092.3.2135_56.peg

107. Indanyl Glucuronide M1 beta-glucuronidase (INV_M1_GLCAASE)
   H2O + Indanyl Glucuronide M1 → D-glucuronate + H+ + Indinavir  (cytosol)
   Genes: 1116092.3.2135_56.peg

108. 5-aminosalicylic acid acetylation (ISNZDAc)
   Acetyl-CoA + Isoniazid ⇌ N-Acetylisoniazid + CoA  (cytosol)
   Genes: 1116092.3.1921_48.peg

109. Isosorbide 5-Mononitrate 2-Beta-D-Glucuronide beta-glucuronidase (ISOSORBIDE_5MN_GLC_GLCAASE)
   H2O + Isosorbide 5-Mononitrate 2-Beta-D-Glucuronide → D-glucuronate + Isosorbide 5-Mononitrate  (cytosol)
   Genes: 1116092.3.2135_56.peg

110. Ketoprofen Glucuronide beta-glucuronidase (KPROFEN_GLC_GLCAASE)
   H2O + Ketoprofen Glucuronide → D-glucuronate + H+ + Ketoprofen (2-(3-Benzoylphenyl)Propionic Acid)  (cytosol)
   Genes: 1116092.3.2135_56.peg

111. Losartan-N1-glucuronide beta-glucuronidase (LSTN1GLUC_GLCAASE)
   H2O + Losartan-N1-glucuronide → D-glucuronate + H+ + Losartan  (cytosol)
   Genes: 1116092.3.2135_56.peg

112. Losartan-M4 (glucuronide derivative) beta-glucuronidase (LSTNM4_GLCAASE)
   H2O + Losartan-M4 (glucuronide derivative) → D-glucuronate + H+ + Losartan-E3174/ losartan-M6  (cytosol)
   Genes: 1116092.3.2135_56.peg

113. Losartan-N2-glucuronide / Losartan-M7 beta-glucuronidase (LSTNM7_GLCAASE)
   H2O + Losartan-N2-glucuronide / Losartan-M7 → D-glucuronate + H+ + Losartan  (cytosol)
   Genes: 1116092.3.2135_56.peg

114. Midazolam-glucuronide beta-glucuronidase (MDZGLC_GLCAASE)
   H2O + Midazolam-Glucuronide → D-glucuronate + H+ + Midazolam  (cytosol)
   Genes: 1116092.3.2135_56.peg

115. Midazolam Glucuronide beta-glucuronidase (MDZ_GLC_GLCAASE)
   H2O + Midazolam Glucuronide → D-glucuronate + Midazolam  (cytosol)
   Genes: 1116092.3.2135_56.peg

116. Misonidazole Glucuronide beta-glucuronidase (MISO_GLC_GLCAASE)
   H2O + Misonidazole Glucuronide → D-glucuronate + Misonidazole  (cytosol)
   Genes: 1116092.3.2135_56.peg

117. Morphine 3-Glucuronide beta-glucuronidase (MRPHN_3GLC_GLCAASE)
   H2O + Morphine 3-Glucuronide → D-glucuronate + H+ + Morphine  (cytosol)
   Genes: 1116092.3.2135_56.peg

118. Morphine 6-Glucuronide beta-glucuronidase (MRPHN_6GLC_GLCAASE)
   H2O + Morphine 6-Glucuronide → D-glucuronate + H+ + Morphine  (cytosol)
   Genes: 1116092.3.2135_56.peg

119. Metronidazole Beta-D-Glucuronide beta-glucuronidase (MTZ_GLC_GLCAASE)
   H2O + Metronidazole Beta-D-Glucuronide → D-glucuronate + Metronidazole  (cytosol)
   Genes: 1116092.3.2135_56.peg

120. Nisoldipine (M5) Glucuronide beta-glucuronidase (NSLDP_M5_GLC_GLCAASE)
   H2O + Nisoldipine (M5) Glucuronide → D-glucuronate + H+ + Nisoldipine (M5)  (cytosol)
   Genes: 1116092.3.2135_56.peg

121. Norverapamil Glucuronide beta-glucuronidase (NVERP_GLC_GLCAASE)
   H2O + H+ + Norverapamil Glucuronide → D-glucuronate + Norverapamil  (cytosol)
   Genes: 1116092.3.2135_56.peg

122. beta-glucuronidase reaction product export Norverapamil, periplasmatic (NVERPtepp)
   Norverapamil [cytosol] → Norverapamil [periplasm]

123. Nitrazepam Microbiota nitroreduction, periplasmatic (NZP_NRepp)
   3 H+ [periplasm] + 3 NADPH [cytosol] + Nitrazepam, Benzalin, Neozepam [periplasm] ⇌ 7-Amino Nitrozepam [periplasm] + 2 H2O [periplasm] + 3 NADP+ [cytosol]

124. N-Hydroxylated Phenacetin Glucuronide beta-glucuronidase (N_OH_PHTN_GLC_GLCAASE)
   N-Hydroxylated Phenacetin Glucuronide + H2O → N-Hydroxylated Phenacetin + D-glucuronate  (cytosol)
   Genes: 1116092.3.2135_56.peg

125. O-Desmethylepigalantamine Glucuronide beta-glucuronidase (ODSM_EGLTMN_GLC_GLCAASE)
   H2O + O-Desmethylepigalantamine Glucuronide → D-glucuronate + O-Desmethylepigalantamine  (cytosol)
   Genes: 1116092.3.2135_56.peg

126. O-Desmethylgalantamine Glucuronide beta-glucuronidase (ODSM_GLTMN_GLC_GLCAASE)
   H2O + O-Desmethylgalantamine Glucuronide → D-glucuronate + O-Desmethylgalantamine  (cytosol)
   Genes: 1116092.3.2135_56.peg

127. Etravarine Monohydroxylated Glucuronide (M7) beta-glucuronidase (OH_ETR_GLC_GLCAASE)
   H2O + Etravarine Monohydroxylated Glucuronide (M7) → D-glucuronate + H+ + Etravarine Monohydroxylated (M1, M2, M3)  (cytosol)
   Genes: 1116092.3.2135_56.peg

128. Phenobarbital O-Glucuronide beta-glucuronidase (OH_PBL_GLC_GLCAASE)
   H2O + Phenobarbital O-Glucuronide → D-glucuronate + P-Hydroxyphenobarbital  (cytosol)
   Genes: 1116092.3.2135_56.peg

129. 3-(3-Hydroxyphenyl)Propionate Glucuronide beta-glucuronidase (PHPPA_GLC_GLCAASE)
   H2O + 3-(3-Hydroxyphenyl)Propionate Glucuronide → D-glucuronate + p-hydroxyphenylpropionic acid  (cytosol)
   Genes: 1116092.3.2135_56.peg

130. Phenacetin Glucuronide beta-glucuronidase (PHTN_GLC_GLCAASE)
   H2O + Phenacetin Glucuronide → N-Hydroxylated Phenacetin + D-glucuronate  (cytosol)
   Genes: 1116092.3.2135_56.peg

131. Probenecid Acyl Beta-D-Glucuronide beta-glucuronidase (PROB_GLC_GLCAASE)
   H2O + Probenecid Acyl Beta-D-Glucuronide → D-glucuronate + H+ + Probenecid  (cytosol)
   Genes: 1116092.3.2135_56.peg

132. Prontosil Glucuronide beta-glucuronidase (PRONT_GLC_GLCAASE)
   H2O + Prontosil Glucuronide → D-glucuronate + Prontosil  (cytosol)
   Genes: 1116092.3.2135_56.peg

133. Propranolol Glucuronide beta-glucuronidase (PROPL_GLC_GLCAASE)
   H2O + Propranolol Glucuronide → D-glucuronate + Propranolol  (cytosol)
   Genes: 1116092.3.2135_56.peg

134. Paroxetine Mii Glucuronide beta-glucuronidase (PRX_MII_GLC_GLCAASE)
   H2O + Paroxetine Mii Glucuronide → D-glucuronate + H+ + Paroxetine Mii  (cytosol)
   Genes: 1116092.3.2135_56.peg

135. Paroxetine Mi Glucuronide beta-glucuronidase (PRX_MI_GLC_GLCAASE)
   H2O + Paroxetine Mi Glucuronide → D-glucuronate + H+ + Paroxetine Mi  (cytosol)
   Genes: 1116092.3.2135_56.peg

136. pitavastatin-glucuronide beta-glucuronidase (PTVSTGLUC_GLCAASE)
   2 H2O + pitavastatin-glucuronide → 2 D-glucuronate + 2 H+ + pitavastatin  (cytosol)
   Genes: 1116092.3.2135_56.peg

137. pravastatin glucuronide beta-glucuronidase (PVSGLUC_GLCAASE)
   H2O + pravastatin glucuronide → D-glucuronate + pravastatin  (cytosol)
   Genes: 1116092.3.2135_56.peg

138. Lactam N-Glucuronide Of R406 beta-glucuronidase (R406_GLC_GLCAASE)
   H2O + Lactam N-Glucuronide Of R406 → D-glucuronate + H+ + R406  (cytosol)
   Genes: 1116092.3.2135_56.peg

139. Glucuronide R529 beta-glucuronidase (R529_GLC_GLCAASE)
   H2O + Glucuronide R529 → D-glucuronate + H+ + R529  (cytosol)
   Genes: 1116092.3.2135_56.peg

140. Regorafenib-glucuronide beta-glucuronidase (REGFNB_GLC_GLCAASE)
   H2O + regorafenib-N-ß-glucuronide → D-glucuronate + H+ + Regorafenib  (cytosol)
   Genes: 1116092.3.2135_56.peg

141. Repaglinide Acyl-Beta-D-Glucuronide beta-glucuronidase (REP_GLC_GLCAASE)
   H2O + Repaglinide Acyl-Beta-D-Glucuronide → D-glucuronate + H+ + Repaglinide  (cytosol)
   Genes: 1116092.3.2135_56.peg

142. SKF 104557 Carbamyl Glucuronide beta-glucuronidase (RPN_104557_CB_GLC_GLCAASE)
   H2O + SKF 104557 Carbamyl Glucuronide → CO2 + D-glucuronate + H+ + SKF 104557 (N-Despropyl Ropinirole)  (cytosol)
   Genes: 1116092.3.2135_56.peg

143. SKF 96990 Glucuronide beta-glucuronidase (RPN_96990_GLC_GLCAASE)
   H2O + SKF 96990 Glucuronide → D-glucuronate + SKF 96990  (cytosol)
   Genes: 1116092.3.2135_56.peg

144. SKF 89124 Glucuronide beta-glucuronidase (RPN_OH_GLC_GLCAASE)
   H2O + SKF 89124 Glucuronide → D-glucuronate + Hydroxy Ropinirole  (cytosol)
   Genes: 1116092.3.2135_56.peg

145. rosuvastatin-glucuronide beta-glucuronidase (RSVGLUC_GLCAASE)
   2 H2O + rosuvastatin-glucuronide → 2 D-glucuronate + 2 H+ + rosuvastatin  (cytosol)
   Genes: 1116092.3.2135_56.peg

146. R-6-Hydroxywarfarin Glucuronate beta-glucuronidase (R_6OH_WARF_GLC_GLCAASE)
   R-6-Hydroxywarfarin Glucuronate + H2O → R-6-Hydroxywarfarin + D-glucuronate + 2 H+  (cytosol)
   Genes: 1116092.3.2135_56.peg

147. R-7-Hydroxy Warfarin Glucuronate beta-glucuronidase (R_7OH_WARF_GLC_GLCAASE)
   R-7-Hydroxy Warfarin Glucuronate + H2O → R-7-Hydroxywarfarin + D-glucuronate + 2 H+  (cytosol)
   Genes: 1116092.3.2135_56.peg

148. R-8-Hydroxywarfarin Glucuronate beta-glucuronidase (R_8OH_WARF_GLC_GLCAASE)
   R-8-Hydroxywarfarin Glucuronate + H2O → R-8-Hydroxywarfarin + D-glucuronate + 2 H+  (cytosol)
   Genes: 1116092.3.2135_56.peg

149. SCH 488128 beta-glucuronidase (SCH_488128_GLCAASE)
   H2O + SCH 488128 → Ezetimibe + D-glucuronate  (cytosol)
   Genes: 1116092.3.2135_56.peg

150. SCH 57871 Glucuronide beta-glucuronidase (SCH_57871_GLC_GLCAASE)
   H2O + SCH 57871 Glucuronide → D-glucuronate + SCH 57871  (cytosol)
   Genes: 1116092.3.2135_56.peg

151. Selenate reductase (2-demethylmenaquinone), periplasmatic (SELRdmqpp)
   2-Demethylmenaquinol 8 [cytosol] + selenate [periplasm] → 2-Demethylmenaquinone 8 [cytosol] + H2O [periplasm] + selenite [periplasm]

152. Selenate reductase (Menaquinol), periplasmatic (SELRmqpp)
   Menaquinol 8 [cytosol] + selenate [periplasm] → H2O [periplasm] + Menaquinone 8 [cytosol] + selenite [periplasm]

153. Nw 1689 Acyl Glucuronide beta-glucuronidase (SFND_1689_GLC_GLCAASE)
   H2O + Nw 1689 Acyl Glucuronide → D-glucuronate + H+ + Nw 1689 (N-Dealkylated Safinamide)  (cytosol)
   Genes: 1116092.3.2135_56.peg

154. Sulfathiazole Glucuronide beta-glucuronidase (SFTZ_GLC_GLCAASE)
   H2O + Sulfathiazole Glucuronide → D-glucuronate + Sulfathiazole  (cytosol)
   Genes: 1116092.3.2135_56.peg

155. simvastatin-acyl-glucuronide beta-glucuronidase (SIMVGLUC_GLCAASE)
   H2O + simvastatin-acyl-glucuronide → D-glucuronate + H+ + simvastatin dihydroxy acid form  (cytosol)
   Genes: 1116092.3.2135_56.peg

156. 2-Sulfamoylacetylphenol Glucuronide beta-glucuronidase (SMAP_GLC_GLCAASE)
   H2O + 2-Sulfamoylacetylphenol Glucuronide → D-glucuronate + H+ + 2-Sulfamoylacetylphenol  (cytosol)
   Genes: 1116092.3.2135_56.peg

157. SN38 glucuronide beta-glucuronidase (SN38G_GLCAASE)
   H2O + SN38 glucuronide → D-glucuronate + H+ + SN-38  (cytosol)
   Genes: 1116092.3.2135_56.peg

158. Sulfinpyrazone Glucuronide beta-glucuronidase (SPZ_GLC_GLCAASE)
   H2O + Sulfinpyrazone Glucuronide → D-glucuronate + Sulfinpyrazone  (cytosol)
   Genes: 1116092.3.2135_56.peg

159. Sulfinpyrazone Sulfone Glucuronide beta-glucuronidase (SPZ_SFN_GLC_GLCAASE)
   H2O + Sulfinpyrazone Sulfone Glucuronide → D-glucuronate + Sulfinpyrazone Sulfone  (cytosol)
   Genes: 1116092.3.2135_56.peg

160. Sitagliptin M3 (Ether Glucuronide Conjugate Of A Hydroxylated Derivative) beta-glucuronidase (STG_M3_GLCAASE)
   H2O + Sitagliptin M3 (Ether Glucuronide Conjugate Of A Hydroxylated Derivative) → D-glucuronate + Sitagliptin  (cytosol)
   Genes: 1116092.3.2135_56.peg

161. Sitagliptin M4 (N-Carbomyl Glucuronide Conjugate) beta-glucuronidase (STG_M4_GLCAASE)
   H2O + H+ + Sitagliptin M4 (N-Carbomyl Glucuronide Conjugate) → CO2 + D-glucuronate + Sitagliptin  (cytosol)
   Genes: 1116092.3.2135_56.peg

162. S-4-Hydroxywarfarin Glucuronate beta-glucuronidase (S_4OH_WARF_GLC_GLCAASE)
   S-4-Hydroxywarfarin Glucuronate + H2O → S-4-Hydroxywarfarin + D-glucuronate + 2 H+  (cytosol)
   Genes: 1116092.3.2135_56.peg

163. S-6-Hydroxywarfarin Glucuronate beta-glucuronidase (S_6OH_WARF_GLC_GLCAASE)
   S-6-Hydroxywarfarin Glucuronate + H2O → S-6-Hydroxywarfarin + D-glucuronate + 2 H+  (cytosol)
   Genes: 1116092.3.2135_56.peg

164. N-(2-Methyl-3-Chlorophenyl)-Anthranilic Acid beta-glucuronidase (TAT_GLCAASE)
   H2O + N-(2-Methyl-3-Chlorophenyl)-Anthranilic Acid → D-glucuronate + H+ + Tolfenamic Acid  (cytosol)
   Genes: 1116092.3.2135_56.peg

165. Troglitazone Glucuronide beta-glucuronidase (TGZ_GLC_GLCAASE)
   H2O + Troglitazone Glucuronide → D-glucuronate + Troglitazone  (cytosol)
   Genes: 1116092.3.2135_56.peg

166. NAD(P) transhydrogenase, periplasmatic (THD2pp), EC 1.6.1.1
   2 H+ [periplasm] + NADH [cytosol] + NADP+ [cytosol] → 2 H+ [cytosol] + NAD+ [cytosol] + NADPH [cytosol]

167. N-(2-Hydroxymethyl-3-Chlorophenyl)-Anthranilic Acid beta-glucuronidase (TLF_A_M1_GLCAASE)
   H2O + N-(2-Hydroxymethyl-3-Chlorophenyl)-Anthranilic Acid → D-glucuronate + H+ + Tolfenamic Acid 2  (cytosol)
   Genes: 1116092.3.2135_56.peg

168. N-(2-Hydroxymethyl-3-Chloro-4-Hydroxyphenyl)-Anthranilic Acid beta-glucuronidase (TLF_A_M2_GLCAASE)
   H2O + N-(2-Hydroxymethyl-3-Chloro-4-Hydroxyphenyl)-Anthranilic Acid → D-glucuronate + H+ + Tolfenamic Acid 2A  (cytosol)
   Genes: 1116092.3.2135_56.peg

169. N-(2-Formyl-3-Chlorophenyl) Anthranilic Acid beta-glucuronidase (TLF_A_M3_GLCAASE)
   H2O + N-(2-Formyl-3-Chlorophenyl) Anthranilic Acid → D-glucuronate + H+ + Tolfenamic Acid 3  (cytosol)
   Genes: 1116092.3.2135_56.peg

170. Tolfenamic Acid M4A beta-glucuronidase (TLF_A_M4A_GLCAASE)
   H2O + Tolfenamic Acid M4A → D-glucuronate + H+ + Tolfenamic Acid 1A  (cytosol)
   Genes: 1116092.3.2135_56.peg

171. N-(2-Methyl-3- Chloro-4-Hydroxyphenyl)-Anthranilic Acid beta-glucuronidase (TLF_A_M4_GLCAASE)
   H2O + N-(2-Methyl-3- Chloro-4-Hydroxyphenyl)-Anthranilic Acid → D-glucuronate + H+ + Tolfenamic Acid 1A  (cytosol)
   Genes: 1116092.3.2135_56.peg

172. Tolfenamic Acid M5A beta-glucuronidase (TLF_A_M5A_GLCAASE)
   H2O + Tolfenamic Acid M5A → D-glucuronate + Tolfenamic Acid 1B  (cytosol)
   Genes: 1116092.3.2135_56.peg

173. Tolfenamic Acid M5B beta-glucuronidase (TLF_A_M5B_GLCAASE)
   H2O + Tolfenamic Acid M5B → D-glucuronate + N-(2-Methyl-3-Chloro-5-Hydroxyphenyl)-Anthranilic Acid  (cytosol)
   Genes: 1116092.3.2135_56.peg

174. N-(2-Methyl-3-Chloro-5-Hydroxyphenyl)-Anthranilic Acid beta-glucuronidase (TLF_A_M5_GLCAASE)
   H2O + N-(2-Methyl-3-Chloro-5-Hydroxyphenyl)-Anthranilic Acid → D-glucuronate + H+ + Tolfenamic Acid 1B  (cytosol)
   Genes: 1116092.3.2135_56.peg

175. N-(2-Carboxy-3-Chlorophenyl)-Anthranilic Acid beta-glucuronidase (TLF_A_M6_GLCAASE)
   H2O + N-(2-Carboxy-3-Chlorophenyl)-Anthranilic Acid → D-glucuronate + H+ + Tolfenamic Acid 4  (cytosol)
   Genes: 1116092.3.2135_56.peg

176. N-(2-Methyl-3-Chloro-4-Metoxyphenyl)-Anthranilic Acid beta-glucuronidase (TLF_A_M9_GLCAASE)
   H2O + N-(2-Methyl-3-Chloro-4-Metoxyphenyl)-Anthranilic Acid → D-glucuronate + H+ + Tolfenamic Acid 1X  (cytosol)
   Genes: 1116092.3.2135_56.peg

177. Telmisartan Glucuronide beta-glucuronidase (TLMS_GLC_GLCAASE)
   H2O + Telmisartan Glucuronide → D-glucuronate + H+ + Telmisartan  (cytosol)
   Genes: 1116092.3.2135_56.peg

178. Tolcapone N-Acetyl Amino Glucuronide beta-glucuronidase (TOLCP_AC_GLC_GLCAASE)
   H2O + Tolcapone N-Acetyl Amino Glucuronide → D-glucuronate + Tolcapone N-Acetyl Amino Metabolite  (cytosol)
   Genes: 1116092.3.2135_56.peg

179. Tolcapone Amine Glucuronide beta-glucuronidase (TOLCP_AM_GLC_GLCAASE)
   H2O + Tolcapone Amine Glucuronide → D-glucuronate + Tolcapone Amine Derivative  (cytosol)
   Genes: 1116092.3.2135_56.peg

180. Tolcapone 3-Beta-D-Glucuronide beta-glucuronidase (TOLCP_GLC_GLCAASE)
   H2O + Tolcapone 3-Beta-D-Glucuronide → D-glucuronate + Tolcapone  (cytosol)
   Genes: 1116092.3.2135_56.peg

181. Tempol 1-O-Glucuronide And 4-O-Glucoside beta-glucuronidase (TPNO_1GLC_4G_GLCAASE)
   H2O + Tempol 1-O-Glucuronide And 4-O-Glucoside → D-glucuronate + H+ + Tempol 4-O-Glucoside  (cytosol)
   Genes: 1116092.3.2135_56.peg

182. Tempol 4-O-Glucuronide beta-glucuronidase (TPNO_4GLC_GLCAASE)
   H2O + Tempol 4-O-Glucuronide → D-glucuronate + H+ + Tempol Hydroxylamine  (cytosol)
   Genes: 1116092.3.2135_56.peg

183. thiomethyl-sulphoxide-acetaminophen-glucuronide beta-glucuronidase (TSACMGLUC_GLCAASE)
   H2O + thiomethyl-sulphoxide-acetaminophen-glucuronide → D-glucuronate + thiomethyl-sulphoxide-conjugate-acetaminophen  (cytosol)
   Genes: 1116092.3.2135_56.peg

184. Eltrombopag M3 (Glucuronide Conjugate) beta-glucuronidase (ELTR_M3_GLCAASE)
   2 S-Adenosyl-L-homocysteine + Eltrombopag M3 (Glucuronide Conjugate) + 4 H+ + 2 NADH → 2 S-Adenosyl-L-methionine + D-glucuronate + 2 NAD+ + Sb-611855 (Intermediate Of M3)  (cytosol)
   Genes: 1116092.3.2135_56.peg

185. glucuronide-conjugate of 3-methoxy-acetaminophen beta-glucuronidase (GLC3MEACP_GLCAASE)
   S-Adenosyl-L-methionine + glucuronide-conjugate of 3-methoxy-acetaminophen + H2O → 3-methoxy-acetaminophen + S-Adenosyl-L-homocysteine + D-glucuronate + H+  (cytosol)
   Genes: 1116092.3.2135_56.peg